GCF_009874155.1 (pascalaldo/bigg_models_data): Starch and sucrose metabolism
Organism: an organism or community that the file does not name
9 reactions and 11 genes.
The model file names no subsystems; reactions are grouped by the subsystem or pathway that their identifiers have in BiGG, VMH, KEGG or MetaCyc, so a group may be only a fragment of its pathway.

1. 6PHBG_2
   Cellobiose 6 phosphate C12H21O14P + H2O => D-Glucose 6-phosphate + D-Glucose + 2 H+  (cytosol)
   Genes: CLOINNGCF_009874155_03570 or CLOINNGCF_009874155_15730 or CLOINNGCF_009874155_16935 or CLOINNGCF_009874155_20180

2. Beta-fructofuranosidase
   H2O + Alpha,alpha'-Trehalose 6-phosphate <=> D-Fructose + D-Glucose 6-phosphate  (cytosol)
   Genes: CLOINNGCF_009874155_04280

3. Maltose 6  phosphate glucosidase, EC 3.2.1.122
   H2O + Maltose 6'-phosphate <=> D-Glucose 6-phosphate + D-Glucose  (cytosol)
   Genes: CLOINNGCF_009874155_03570 or CLOINNGCF_009874155_04280

4. Beta-glucosidase, EC 3.2.1.21, 3.2.1.74
   Cellobiose + H2O <=> 2 D-Glucose  (cytosol)
   Genes: CLOINNGCF_009874155_00745

5. Beta-glucoside kinase
   ATP + Cellobiose + H2O => ADP + D-Glucose 6-phosphate + D-Glucose + H+  (cytosol)
   Genes: CLOINNGCF_009874155_18850

6. FFSD_2
   H2O + Sucrose 6-phosphate => Beta-D-fructose + D-Glucose 6-phosphate  (cytosol)
   Genes: CLOINNGCF_009874155_13980

7. Alpha glucosidase, EC 3.2.1.20
   H2O + Maltose => 2 D-Glucose  (cytosol)
   Genes: CLOINNGCF_009874155_19025

8. MNXR86162
   Maltose + Phosphate => H2O + Maltose 6'-phosphate  (cytosol)
   Genes: CLOINNGCF_009874155_19030

9. PGMT_2
   Beta D Glucose 1 phosphate => D-Glucose 6-phosphate  (cytosol)
   Genes: CLOINNGCF_009874155_16915